AGORA2 Staphylococcus aureus subsp aureus 71193: Transport, extracellular (part 2 of 2)
Organism: Staphylococcus aureus subsp aureus 71193
185 reactions and 145 genes.

reaction | equation | compartment | EC | gene rule | PMID
GLYPROabc: Glycyl-L-proline transport via ABC system | ATP [cytosol] + Glycylproline [extracellular space] + H2O [cytosol] → ADP [cytosol] + Glycylproline [cytosol] + H+ [cytosol] + phosphate [cytosol] | several | - | ST398NM01_RS04315 or (ST398NM01_RS04305 or ST398NM01_RS04330) or (ST398NM01_RS04310 or ST398NM01_RS04335) or ST398NM01_RS12295 or (ST398NM01_RS04320 or ST398NM01_RS00930 or ST398NM01_RS04345) | -
GLYTYRabc: Glycyl-L-tyrosine transport via ABC system | ATP [cytosol] + Glycyl-L-tyrosine [extracellular space] + H2O [cytosol] → ADP [cytosol] + Glycyl-L-tyrosine [cytosol] + H+ [cytosol] + phosphate [cytosol] | several | - | ST398NM01_RS04315 or (ST398NM01_RS04330 or ST398NM01_RS04305) or (ST398NM01_RS04310 or ST398NM01_RS04335) or ST398NM01_RS12295 or (ST398NM01_RS00930 or ST398NM01_RS04320 or ST398NM01_RS04345) | -
GLYt2r: Glycine Reversible Transport via Proton Symport | Glycine [extracellular space] + H+ [extracellular space] ⇌ Glycine [cytosol] + H+ [cytosol] | several | - | 1155084.3.1500_7.peg or 1155084.3.2219_7.peg | -
H2Ot: H2O Transport via Diffusion | H2O [extracellular space] ⇌ H2O [cytosol] | several | - | - | -
H2St: h2s transport (diffusion) | Hydrogen sulfide [extracellular space] ⇌ Hydrogen sulfide [cytosol] | several | - | - | -
HEMEti: Heme transport via ABC system | ATP [cytosol] + H2O [cytosol] + Protoheme [extracellular space] → ADP [cytosol] + H+ [cytosol] + Protoheme [cytosol] + phosphate [cytosol] | several | 3.6.3.41 | ST398NM01_RS10770 and ST398NM01_RS10775 and (ST398NM01_RS00330 or ST398NM01_RS04560 or ST398NM01_RS10780) | -
HG2abc: Mercury (Hg+2) ABC transporter | ATP [cytosol] + H2O [cytosol] + Hg2+ [cytosol] → ADP [cytosol] + H+ [cytosol] + Hg2+ [extracellular space] + phosphate [cytosol] | several | - | ST398NM01_RS12765 | -
HISCAT1: Transport of L-Histidine by Y+ Transporter | L-histidine [cytosol] ⇌ L-histidine [extracellular space] | several | - | 1155084.3.2098_16.peg | -
HMPyrABC: Hydroxymethylpyrimidine transport via ABC | 4-Amino-5-hydroxymethyl-2-methylpyrimidine [extracellular space] + ATP [cytosol] + H2O [cytosol] → 4-Amino-5-hydroxymethyl-2-methylpyrimidine [cytosol] + ADP [cytosol] + H+ [cytosol] + phosphate [cytosol] | several | - | 1155084.3.891_28.peg or 1155084.3.892_29.peg | -
ILEt2r: L-isoleucine reversible transport via proton symport | H+ [extracellular space] + L-isoleucine [extracellular space] ⇌ H+ [cytosol] + L-isoleucine [cytosol] | several | - | ST398NM01_RS00705 or ST398NM01_RS06545 or ST398NM01_RS01300 | -
ILEt4: Transport of L-Isoleucine  via Sodium Symport | L-isoleucine [extracellular space] + Sodium [extracellular space] → L-isoleucine [cytosol] + Sodium [cytosol] | several | - | 1155084.3.1227_27.peg or 1155084.3.255_27.peg | -
INSt2: Inosine Transport in via Proton Symport, Reversible | H+ [extracellular space] + Inosine [extracellular space] ⇌ H+ [cytosol] + Inosine [cytosol] | several | - | ST398NM01_RS02375 | -
LACpts: Lactose transport via PEP:Pyr PTS | Lactose [extracellular space] + Phosphoenolpyruvate [cytosol] → Lactose 6-phosphate [cytosol] + Pyruvate [cytosol] | several | 2.8.3.1 | ST398NM01_RS10850 or ST398NM01_RS10855 or ST398NM01_RS10850 | -
LEUt2r: L-leucine reversible transport via proton symport | H+ [extracellular space] + L-leucine [extracellular space] ⇌ H+ [cytosol] + L-leucine [cytosol] | several | - | ST398NM01_RS00705 or ST398NM01_RS06545 or ST398NM01_RS01300 | -
LEUt4: Transport of L-Leucine via Sodium Symport | L-leucine [extracellular space] + Sodium [extracellular space] → L-leucine [cytosol] + Sodium [cytosol] | several | - | 1155084.3.1227_27.peg or 1155084.3.255_27.peg | -
LYSt3: L-lysine transport out via proton antiport (cytoplasm to extracellular) | H+ [extracellular space] + L-lysine [cytosol] → H+ [cytosol] + L-lysine [extracellular space] | several | - | ST398NM01_RS03850 | -
L_LACt2r: L-Lactate Reversible Transport via Proton Symport | H+ [extracellular space] + L-lactate [extracellular space] ⇌ H+ [cytosol] + L-lactate [cytosol] | several | - | ST398NM01_RS00305 or ST398NM01_RS11755 | -
MALNAt: na1[c]/malate symporter | L-malate [extracellular space] + Sodium [extracellular space] ⇌ L-malate [cytosol] + Sodium [cytosol] | several | - | ST398NM01_RS13495 | -
MALt2r: L-malate reversible transport via proton symport | H+ [extracellular space] + L-malate [extracellular space] ⇌ H+ [cytosol] + L-malate [cytosol] | several | - | ST398NM01_RS13495 | -
MALTHXabc: maltohexaose transport via ABC system | ATP [cytosol] + H2O [cytosol] + Maltohexaose [extracellular space] → ADP [cytosol] + H+ [cytosol] + Maltohexaose [cytosol] + phosphate [cytosol] | several | - | ST398NM01_RS00810 or ST398NM01_RS00815 or ST398NM01_RS00800 or ST398NM01_RS00805 | -
MALTTRabc: Maltotriose transport via ABC system | ATP [cytosol] + H2O [cytosol] + maltotriose [extracellular space] → ADP [cytosol] + H+ [cytosol] + maltotriose [cytosol] + phosphate [cytosol] | several | 3.6.3 | ST398NM01_RS00815 and ST398NM01_RS00810 and ST398NM01_RS00805 and ST398NM01_RS00800 | -
MALTabc: maltose transport via ABC system | ATP [cytosol] + H2O [cytosol] + Maltose [extracellular space] → ADP [cytosol] + H+ [cytosol] + Maltose [cytosol] + phosphate [cytosol] | several | 3.6.3.19 | ST398NM01_RS00800 or ST398NM01_RS00800 or (ST398NM01_RS00815 and ST398NM01_RS00810 and ST398NM01_RS00805) | -
MALTpts: maltose transport via PEP:Pyr PTS | Maltose [extracellular space] + Phosphoenolpyruvate [cytosol] → Maltose 6-phosphate [cytosol] + Pyruvate [cytosol] | several | - | ST398NM01_RS00965 and unknown gene and ST398NM01_RS04805 and ST398NM01_RS00965 | -
MAN6Pt6_2: Mannose-6-phosphate transport via phosphate antiport | D-Mannose 6-phosphate [extracellular space] + 2 phosphate [cytosol] → D-Mannose 6-phosphate [cytosol] + 2 phosphate [extracellular space] | several | - | ST398NM01_RS00840 | -
MANabc: mannose transport via ABC transporter | ATP [cytosol] + H2O [cytosol] + D-Mannose [extracellular space] → ADP [cytosol] + H+ [cytosol] + D-Mannose [cytosol] + phosphate [cytosol] | several | - | - | -
MANpts: D-mannose transport via PEP:Pyr PTS | D-Mannose [extracellular space] + Phosphoenolpyruvate [cytosol] → D-Mannose 6-phosphate [cytosol] + Pyruvate [cytosol] | several | - | unknown gene and ST398NM01_RS13235 and ST398NM01_RS04805 and ST398NM01_RS13235 and ST398NM01_RS13235 | -
METALAabc: L-methionyl-L-alanine transport via ABC system | ATP [cytosol] + H2O [cytosol] + L-methionyl-L-alanine [extracellular space] → ADP [cytosol] + H+ [cytosol] + L-methionyl-L-alanine [cytosol] + phosphate [cytosol] | several | - | ST398NM01_RS04315 or (ST398NM01_RS04330 or ST398NM01_RS04305) or (ST398NM01_RS04310 or ST398NM01_RS04335) or ST398NM01_RS12295 or (ST398NM01_RS04345 or ST398NM01_RS04320 or ST398NM01_RS00930) | -
METDabc: D-methionine transport via ABC system | ATP [cytosol] + H2O [cytosol] + D-Methionine [extracellular space] → ADP [cytosol] + H+ [cytosol] + D-Methionine [cytosol] + phosphate [cytosol] | several | - | (ST398NM01_RS01960 or ST398NM01_RS03915) and unknown gene and (ST398NM01_RS01965 or ST398NM01_RS03920) | -
METSOX1abc: L-methionine S-oxide transport via ABC system | ATP [cytosol] + H2O [cytosol] + L-Methionine Sulfoxide [extracellular space] → ADP [cytosol] + H+ [cytosol] + L-Methionine Sulfoxide [cytosol] + phosphate [cytosol] | several | - | (ST398NM01_RS01965 or ST398NM01_RS03920) and (ST398NM01_RS03915 or ST398NM01_RS01960) and unknown gene | -
METSOX2abc: L-methionine R-oxide transport via ABC system | ATP [cytosol] + H2O [cytosol] + L-methionine-R-sulfoxide [extracellular space] → ADP [cytosol] + H+ [cytosol] + L-methionine-R-sulfoxide [cytosol] + phosphate [cytosol] | several | - | unknown gene and (ST398NM01_RS03915 or ST398NM01_RS01960) and (ST398NM01_RS03920 or ST398NM01_RS01965) | -
METabc: L-methionine transport via ABC system | ATP [cytosol] + H2O [cytosol] + L-methionine [extracellular space] → ADP [cytosol] + H+ [cytosol] + L-methionine [cytosol] + phosphate [cytosol] | several | - | 1155084.3.379_23.peg or 1155084.3.380_24.peg or 1155084.3.381_25.peg or 1155084.3.726_23.peg or 1155084.3.849_23.peg | -
METt2r: L-methionine reversible transport via proton symport | H+ [extracellular space] + L-methionine [extracellular space] ⇌ H+ [cytosol] + L-methionine [cytosol] | several | - | 1155084.3.2108.peg | -
MK8t: Menaquinone Secretion/ Uptake (Menaquinone 8) | Menaquinone 8 [cytosol] ⇌ Menaquinone 8 [extracellular space] | several | - | - | -
MNLpts: mannitol transport via PEP:Pyr PTS | D-Mannitol [extracellular space] + Phosphoenolpyruvate [cytosol] → D-Mannitol 1-phosphate [cytosol] + Pyruvate [cytosol] | several | - | ST398NM01_RS10640 and ST398NM01_RS10630 and unknown gene and ST398NM01_RS04805 and ST398NM01_RS10630 | -
MNabc: manganese transport via ABC system | ATP [cytosol] + H2O [cytosol] + Mn2+ [extracellular space] → ADP [cytosol] + H+ [cytosol] + Mn2+ [cytosol] + phosphate [cytosol] | several | 3.6.3.35 | ST398NM01_RS02935 and ST398NM01_RS02945 and unknown gene and ST398NM01_RS02940 | -
MNt2: manganese transport in via proton symport | H+ [extracellular space] + Mn2+ [extracellular space] → H+ [cytosol] + Mn2+ [cytosol] | several | - | ST398NM01_RS04915 | -
MQN7te: Menaquinone 7 secretion | Menaquinone 7 [cytosol] → Menaquinone 7 [extracellular space] | several | - | - | -
NACt2r: Nicotinic acid transport by proton symport reversible | H+ [cytosol] + Nicotinate [cytosol] ⇌ H+ [extracellular space] + Nicotinate [extracellular space] | several | - | - | -
NAt3: sodium transport out via proton antiport | H+ [extracellular space] + Sodium [cytosol] → H+ [cytosol] + Sodium [extracellular space] | several | - | (ST398NM01_RS12150 or ST398NM01_RS04415 or ST398NM01_RS02930) or (ST398NM01_RS11405 and (ST398NM01_RS04415 or ST398NM01_RS02930 or ST398NM01_RS12150)) | -
NCAMt2r: Nicotinamide transport by proton symport reversible | H+ [cytosol] + Nicotinamide [cytosol] ⇌ H+ [extracellular space] + Nicotinamide [extracellular space] | several | - | - | -
NH4tb: Transport of Ammonium ion | Ammonium [extracellular space] ⇌ Ammonium [cytosol] | several | 3.2.1.18 | - | -
NIabc: nickel transport via ABC system | ATP [cytosol] + H2O [cytosol] + nickel [extracellular space] → ADP [cytosol] + H+ [cytosol] + nickel [cytosol] + phosphate [cytosol] | several | 3.6.3.24 | ST398NM01_RS13510 | -
NO3t2: nitrate transport in via proton symport | H+ [extracellular space] + Nitrate [extracellular space] → H+ [cytosol] + Nitrate [cytosol] | several | - | ST398NM01_RS11870 | -
NO3t7: nitrate transport in via nitrite antiport | Nitrite [cytosol] + Nitrate [extracellular space] → Nitrite [extracellular space] + Nitrate [cytosol] | several | - | 1155084.3.2171_15.peg | -
O2t5i: O2 transport in via diffusion | O2 [extracellular space] → O2 [cytosol] | several | - | - | -
PBt: Lead (Pb+2) ABC transporter | ATP [cytosol] + H2O [cytosol] + Lead [cytosol] → ADP [cytosol] + H+ [cytosol] + Lead [extracellular space] + phosphate [cytosol] | several | - | ST398NM01_RS12765 | -
PIMEtr: pimelate transport via diffusion, reversible | Pimelate [extracellular space] ⇌ Pimelate [cytosol] | several | - | - | -
PIabc: phosphate transport via ABC system | ATP [cytosol] + H2O [cytosol] + phosphate [extracellular space] → ADP [cytosol] + H+ [cytosol] + 2 phosphate [cytosol] | several | 3.6.3.27 | unknown gene and ST398NM01_RS06435 and ST398NM01_RS06430 and ST398NM01_RS06440 | -
PIt6bi: PIt6b irreversible | H+ [extracellular space] + phosphate [extracellular space] → H+ [cytosol] + phosphate [cytosol] | several | - | ST398NM01_RS03105 | -
PIt7ir | 3 Sodium [extracellular space] + phosphate [extracellular space] → 3 Sodium [cytosol] + phosphate [cytosol] | several | - | ST398NM01_RS00290 | -
PNTOt4: Pantothenate sodium symporter | Sodium [extracellular space] + (R)-Pantothenate [extracellular space] → Sodium [cytosol] + (R)-Pantothenate [cytosol] | several | - | 1155084.3.1694_1.peg | -
PPIt2e: Diphosphate export via proton symport | H+ [cytosol] + Diphosphate [cytosol] → H+ [extracellular space] + Diphosphate [extracellular space] | several | - | ST398NM01_RS03105 | -
PROPAT4te: Transport of Proline via Pat4 | L-proline [extracellular space] ⇌ L-proline [cytosol] | several | - | ST398NM01_RS02640 | -
PROt2: L proline transport in via proton symport | H+ [extracellular space] + L-proline [extracellular space] → H+ [cytosol] + L-proline [cytosol] | several | - | ST398NM01_RS02640 | -
PROt4: Na+/Proline-L Symporter | Sodium [extracellular space] + L-proline [extracellular space] → Sodium [cytosol] + L-proline [cytosol] | several | - | ST398NM01_RS09265 | -
PTRCabc: Putrescine-ABC transport | ATP [cytosol] + H2O [cytosol] + Putrescine [extracellular space] → ADP [cytosol] + H+ [cytosol] + phosphate [cytosol] + Putrescine [cytosol] | several | 3.6.3.31 | ST398NM01_RS04895 and unknown genes and ST398NM01_RS04885 and ST398NM01_RS04890 and unknown gene and ST398NM01_RS04900 | -
RIBFLVt2r: riboflavin transport in via proton symport reversible | H+ [extracellular space] + Riboflavin [extracellular space] ⇌ H+ [cytosol] + Riboflavin [cytosol] | several | - | ST398NM01_RS06960 | -
RIBFLVt3: Riboflavin Transport (ATP Dependent) | ATP [cytosol] + H2O [cytosol] + Riboflavin [extracellular space] → ADP [cytosol] + H+ [cytosol] + phosphate [cytosol] + Riboflavin [cytosol] | several | - | 1155084.3.1301.peg | -
SALCpts: salicin transport via PEP:Pyr PTS | Phosphoenolpyruvate [cytosol] + Salicin [extracellular space] → Pyruvate [cytosol] + Salicin 6-phosphate [cytosol] | several | - | unknown genes and ST398NM01_RS04805 | -
SBTpts: D sorbitol transport via PEPPyr PTS | Phosphoenolpyruvate [cytosol] + D-glucitol [extracellular space] → Pyruvate [cytosol] + D-Sorbitol 6-phosphate [cytosol] | several | - | unknown genes and ST398NM01_RS04805 and unknown genes | -
SERt2r: L-serine reversible transport via proton symport | H+ [extracellular space] + L-serine [extracellular space] ⇌ H+ [cytosol] + L-serine [cytosol] | several | - | ST398NM01_RS08015 or ST398NM01_RS12145 | -
SHEMEabc: Siroheme transport via ABC system | ATP [cytosol] + H2O [cytosol] + Siroheme [extracellular space] → ADP [cytosol] + H+ [cytosol] + phosphate [cytosol] + Siroheme [cytosol] | several | - | - | -
SO4t2: sulfate transport in via proton symport | H+ [extracellular space] + sulfate [extracellular space] ⇌ H+ [cytosol] + sulfate [cytosol] | several | - | - | -
SPMDabc: spermidine transport via ABC system | ATP [cytosol] + H2O [cytosol] + Spermidine [extracellular space] → ADP [cytosol] + H+ [cytosol] + phosphate [cytosol] + Spermidine [cytosol] | several | 3.6.3.31 | ST398NM01_RS04895 and unknown genes and ST398NM01_RS04885 and ST398NM01_RS04890 and unknown gene and ST398NM01_RS04900 | -
SUCCt2r: succinate transport via proton symport | H+ [extracellular space] + Succinate [extracellular space] ⇌ H+ [cytosol] + Succinate [cytosol] | several | - | - | -
SUCpts: sucrose transport via PEP:Pyr PTS | Phosphoenolpyruvate [cytosol] + Sucrose [extracellular space] → Pyruvate [cytosol] + Sucrose 6-phosphate [cytosol] | several | 2.7.1.69 | unknown gene and ST398NM01_RS04805 and ST398NM01_RS11825 and ST398NM01_RS11825 | -
THMDt2r: Thymidine Transport in via Proton Symport Reversible | H+ [extracellular space] + Thymidine [extracellular space] ⇌ H+ [cytosol] + Thymidine [cytosol] | several | - | ST398NM01_RS02375 | -
THMDt4: Thymidine Transport in via Sodium Symport | Sodium [extracellular space] + Thymidine [extracellular space] → Sodium [cytosol] + Thymidine [cytosol] | several | - | ST398NM01_RS01340 | -
THMabc: thiamine transport via ABC system | ATP [cytosol] + H2O [cytosol] + Thiamin [extracellular space] → ADP [cytosol] + H+ [cytosol] + phosphate [cytosol] + Thiamin [cytosol] | several | - | - | -
THMt3: Thiamine Transport in via Proton Antiport | H+ [cytosol] + Thiamin [extracellular space] ⇌ H+ [extracellular space] + Thiamin [cytosol] | several | - | - | -
TMAOt2r: Trimethylamine N-oxide transport via proton symport, reversible | H+ [extracellular space] + Trimethylamine N-oxide [extracellular space] ⇌ H+ [cytosol] + Trimethylamine N-oxide [cytosol] | several | - | - | -
TMAt2r: Trimethylamine transport via proton symport, reversible | H+ [extracellular space] + trimethylamine [extracellular space] ⇌ H+ [cytosol] + trimethylamine [cytosol] | several | - | - | -
TREpts: trehalose transport via PEP:Pyr PTS | Phosphoenolpyruvate [cytosol] + Trehalose [extracellular space] → Pyruvate [cytosol] + alpha,alpha-Trehalose 6-phosphate [cytosol] | several | 2.7.1.69 | ST398NM01_RS02020 and ST398NM01_RS02020 and ST398NM01_RS04805 and unknown gene | -
URAt2: uracil transport in via proton symport | H+ [extracellular space] + uracil [extracellular space] → H+ [cytosol] + uracil [cytosol] | several | - | ST398NM01_RS05415 | -
UREAt: Urea Transport via Facilitate Diffusion | Urea [extracellular space] ⇌ Urea [cytosol] | several | - | ST398NM01_RS11330 | -
URIt2r: Uridine Transport in via Proton Symport Reversible | H+ [extracellular space] + Uridine [extracellular space] ⇌ H+ [cytosol] + Uridine [cytosol] | several | - | ST398NM01_RS02375 | -
URIt4: Uridine Transport in via Sodium Symport | Sodium [extracellular space] + Uridine [extracellular space] → Sodium [cytosol] + Uridine [cytosol] | several | - | ST398NM01_RS01340 | -
VALt2r: L-valine reversible transport via proton symport | H+ [extracellular space] + L-valine [extracellular space] ⇌ H+ [cytosol] + L-valine [cytosol] | several | - | ST398NM01_RS06545 or ST398NM01_RS01300 or ST398NM01_RS00705 | -
VALt4: L-Valine Transport in via Sodium Symport | Sodium [extracellular space] + L-valine [extracellular space] → Sodium [cytosol] + L-valine [cytosol] | several | - | 1155084.3.1227_27.peg or 1155084.3.255_27.peg | -
XANt2: xanthine transport in via proton symport | H+ [extracellular space] + Xanthine [extracellular space] → H+ [cytosol] + Xanthine [cytosol] | several | - | 1155084.3.334.peg | -
ZNabc: zinc transport via ABC system | ATP [cytosol] + H2O [cytosol] + Zinc [extracellular space] → ADP [cytosol] + H+ [cytosol] + phosphate [cytosol] + Zinc [cytosol] | several | 3.6.3.5 | ST398NM01_RS07325 and unknown gene and ST398NM01_RS07330 | -
r1144: Major Facilitator (Mfs) Tcdb:2.A.18.6.3 | L-glutamate [extracellular space] + Sodium [extracellular space] → L-glutamate [cytosol] + Sodium [cytosol] | several | - | ST398NM01_RS11635 | -
r1421: Free Diffusion | formaldehyde [extracellular space] ⇌ formaldehyde [cytosol] | several | - | - | -
r2137: Major Facilitator(MFS) TCDB:2.A.1.14.6 | Chloride [extracellular space] ⇌ Chloride [cytosol] | several | - | - | -
ADOCBLabc: Adenosylcobalamin transport via ABC system | Adenosylcobalamin [extracellular space] + ATP [cytosol] + H2O [cytosol] → Adenosylcobalamin [cytosol] + ADP [cytosol] + H+ [cytosol] + phosphate [cytosol] | several | - | 1155084.3.526_55.peg | -
CBLTDe: Release of B12 by SIMPle Diffusion | Adenosylcobalamin [cytosol] → Adenosylcobalamin [extracellular space] | several | - | - | -
CBL1abc: Cob(1)alamin transport via ABC system | ATP [cytosol] + Cob(I)alamin [extracellular space] + H2O [cytosol] → ADP [cytosol] + Cob(I)alamin [cytosol] + H+ [cytosol] + phosphate [cytosol] | several | 3.6.3.33 | - | -
CBl1te: Cobalamin secretion | Cob(I)alamin [cytosol] → Cob(I)alamin [extracellular space] | several | - | - | -
Cuabc: Copper transport via ABC system | ATP [cytosol] + Cu2+ [extracellular space] + H2O [cytosol] → ADP [cytosol] + Cu2+ [cytosol] + H+ [cytosol] + phosphate [cytosol] | several | 3.6.3.4 | ST398NM01_RS12765 | -
Cut1: Copper export via ATPase | ATP [cytosol] + Cu2+ [cytosol] + H2O [cytosol] → ADP [cytosol] + Cu2+ [extracellular space] + H+ [cytosol] + phosphate [cytosol] | several | 3.6.3, 3.6.3.4 | ST398NM01_RS12765 | -
HKt: H+/K+ Gastric/Non-Gastric P-ATPase And ABC ATPase | ATP [cytosol] + H2O [cytosol] + potassium [extracellular space] → ADP [cytosol] + H+ [extracellular space] + potassium [cytosol] + phosphate [cytosol] | several | 3.6.3.10, 3.6.3.12 | ST398NM01_RS10145 or ST398NM01_RS10150 or ST398NM01_RS10140 | -
Kt1r: potassium transport via uniport reversible (facilitated diffusion) | potassium [extracellular space] ⇌ potassium [cytosol] | several | - | - | -
Kt3: potassium proton antiporter irreversible | H+ [extracellular space] + potassium [cytosol] → H+ [cytosol] + potassium [extracellular space] | several | - | ST398NM01_RS04825 | -
NH4t4: ammonium transport out via K+ antiport | potassium [cytosol] + Ammonium [extracellular space] → potassium [extracellular space] + Ammonium [cytosol] | several | - | ST398NM01_RS09940 | -
MG2abc: magnesium transport via ABC system | ATP [cytosol] + H2O [cytosol] + magnesium [extracellular space] → ADP [cytosol] + H+ [cytosol] + magnesium [cytosol] + phosphate [cytosol] | several | 3.6.3.2 | - | -
MGt5: magnesium transport in/out via permease (no H+) | magnesium [cytosol] ⇌ magnesium [extracellular space] | several | - | ST398NM01_RS11645 or ST398NM01_RS11820 | -
RIBABCte: D-ribose transport out via ABC system | ATP [cytosol] + H2O [cytosol] + D-ribose [cytosol] → ADP [cytosol] + H+ [cytosol] + phosphate [cytosol] + D-ribose [extracellular space] | several | - | ST398NM01_RS01125 and unknown genes | -
RIBabc: D-ribose transport via ABC system | ATP [cytosol] + H2O [cytosol] + D-ribose [extracellular space] → ADP [cytosol] + H+ [cytosol] + phosphate [cytosol] + D-ribose [cytosol] | several | 3.6.3.17 | unknown genes and ST398NM01_RS01125) or ST398NM01_RS01130 | -